# Cardiolipin Biosynthesis CL(22:5(4Z,7Z,10Z,13Z,16Z)/16:1(9Z)/18:0/16:0) (SMP0236789)

Organism: Homo sapiens
Category: Metabolite Pathway / Metabolic

## Reactions among these elements
1. Dihydroxyacetone phosphate + NADH => Glycerol 3-phosphate + NAD; catalyst: Glycerol-3-phosphate dehydrogenase [NAD(+)], cytoplasmic (GPD1)
2. Osbondoyl-CoA + Glycerol 3-phosphate => Coenzyme A + LysoPA(22:5(4Z,7Z,10Z,13Z,16Z)/0:0); catalyst: Glycerol-3-phosphate acyltransferase (GPAM)
3. LysoPA(22:5(4Z,7Z,10Z,13Z,16Z)/0:0) + Palmitoleyl-CoA => PA(22:5(4Z,7Z,10Z,13Z,16Z)/16:1(9Z)) + Coenzyme A; catalyst: 1-Acyl-sn-glycerol-3-phosphate acyltransferase epsilon (AGPAT5)
4. Cytidine triphosphate + PA(22:5(4Z,7Z,10Z,13Z,16Z)/16:1(9Z)) => Pyrophosphate + CDP-DG(22:5(4Z,7Z,10Z,13Z,16Z)/16:1(9Z)); catalyst: Phosphatidate cytidylyltransferase 2 (CDS2)
5. CDP-DG(22:5(4Z,7Z,10Z,13Z,16Z)/16:1(9Z)) + Glycerol 3-phosphate => PGP(22:5(4Z,7Z,10Z,13Z,16Z)/16:1(9Z)) + Cytidine monophosphate; catalyst: CDP-diacylglycerol--glycerol-3-phosphate 3-phosphatidyltransferase, mitochondrial (PGS1)

## Proteins
Glycerol-3-phosphate dehydrogenase [NAD(+)], cytoplasmic (GPD1, P21695); 1-Acyl-sn-glycerol-3-phosphate acyltransferase epsilon (AGPAT5, Q9NUQ2); Phosphatidate cytidylyltransferase 2 (CDS2, O95674); CDP-diacylglycerol--glycerol-3-phosphate 3-phosphatidyltransferase, mitochondrial (PGS1, Q32NB8); Phosphatidylglycerophosphatase and protein-tyrosine phosphatase 1 (PTPMT1, Q8WUK0); Cardiolipin synthase (CRLS1, Q9UJA2); Glycerol-3-phosphate acyltransferase

## Genes in the diagram
GPAM

## Metabolites
CDP-DG(18:0/16:0); CDP-DG(22:5(4Z,7Z,10Z,13Z,16Z)/16:1(9Z)); Coenzyme A; Cytidine monophosphate; Cytidine triphosphate; Dihydroxyacetone phosphate; Glycerol 3-phosphate; Hydrogen Ion; LysoPA(22:5(4Z,7Z,10Z,13Z,16Z)/0:0); NAD; NADH; Osbondoyl-CoA; PA(22:5(4Z,7Z,10Z,13Z,16Z)/16:1(9Z)); Palmitoleyl-CoA; PG(16:0/16:0); PGP(22:5(4Z,7Z,10Z,13Z,16Z)/16:1(9Z)); Phosphate; Pyrophosphate; Water

## Description
Cardiolipin (CL) is an important component of the inner mitochondrial membrane where it constitutes about 20% of the total lipid composition. It is essential for the optimal function of numerous enzymes that are involved in mitochondrial energy metabolism (Wikipedia). Cardiolipin biosynthesis occurs mainly in the mitochondria, but there also exists an alternative synthesis route for CDP-diacylglycerol that takes place in the endoplasmic reticulum. This second route may supplement this pathway. All membrane-localized enzymes are coloured dark green in the image. First, dihydroxyacetone phosphate (or glycerone phosphate) from glycolysis is used by the cytosolic enzyme glycerol-3-phosphate dehydrogenase [NAD(+)] to synthesize sn-glycerol 3-phosphate. Second, the mitochondrial outer membrane enzyme glycerol-3-phosphate acyltransferase esterifies an acyl-group to the sn-1 position of sn-glycerol 3-phosphate to form 1-acyl-sn-glycerol 3-phosphate (lysophosphatidic acid or LPA). Third, the enzyme 1-acyl-sn-glycerol-3-phosphate acyltransferase converts LPA into phosphatidic acid (PA or 1,2-diacyl-sn-glycerol 3-phosphate) by esterifying an acyl-group to the sn-2 position of the glycerol backbone. PA is then transferred to the inner mitochondrial membrane to continue cardiolipin synthesis. Fourth, magnesium-dependent phosphatidate cytidylyltransferase catalyzes the conversion of PA into CDP-diacylglycerol. Fifth, CDP-diacylglycerol--glycerol-3-phosphate 3-phosphatidyltransferase synthesizes phosphatidylglycerophosphate (PGP). Sixth, phosphatidylglycerophosphatase and protein-tyrosine phosphatase dephosphorylates PGP to form phosphatidylglycerol (PG). Last, cardiolipin synthase catalyzes the synthesis of cardiolipin by transferring a phosphatidyl group from a second CDP-diacylglycerol to PG. It requires a divalent metal cation cofactor.

## References
PMID 16678169, PMID 21173190, PMID 22409430, PMID 18238778, PMID 16460752, PMID 24549054, PMID 7772607, PMID 14702039, PMID 17974005